997879.7 (emmamglass/PATHGENN): Sphingolipid metabolism
Organism: Bacteroides fragilis CL03T12C07
5 reactions and 46 genes.
The model file names no subsystems; reactions are grouped by the subsystem or pathway that their identifiers have in BiGG, VMH, KEGG or MetaCyc, so a group may be only a fragment of its pathway.
The model names genes by KEGG entries, such as bfs:BF9343_0230. These are probably homologs, not this organism's own genes.

1. Digalactosylceramide galactohydrolase, EC 3.2.1.22
   Digalactosylceramide + H2O <-> beta D-Galactose + Cerebroside  (cytosol)
   Genes: bfs:BF9343_0230 or bfg:BF638R_4272 or bfg:BF638R_1499 or bfr:BF0550

2. Acylneuraminyl hydrolase, EC 3.2.1.18
   5-acetamido-3,5-dideoxy-D-glycero-beta-D-galacto-non-2-ulopyranosonate + Cerebroside <-> GM4 + H2O  (cytosol)
   Genes: bfr:BF1729 or bfr:BF3936 or bvo:Pan97_06090 or tpyo:X956_00875 or erm:EYR00_12930 or muh:HYN43_014575 or gmr:GmarT_15390 or elt:FGE20_10510

3. Sulfatide sulfohydrolase, EC 3.1.6.1, 3.1.6.8
   Sulfatide + H2O <-> Sulfate + H+ + Cerebroside  (cytosol)
   Genes: spik:EXU85_28155 or camu:CA2015_3886 or ahz:APS56_13700 or ttf:THTE_0881 or plw:D5F53_27840 or phl:KKY_3091 or bfr:BF0070 or sli:Slin_6288 or bcac:CGC64_04205

4. D-galactosyl-N-acylsphingosine galactohydrolase, EC 3.2.1.46
   H2O + Cerebroside <-> Ceramide + alpha-D-Galactose  (cytosol)
   Genes: wfu:AXE80_06115

5. R06099, EC 3.2.1.23
   LacCer + H2O <-> Glucocerebroside + alpha-D-Galactose  (cytosol)
   Genes: vbl:L21SP4_02132 or bfb:VU15_03950 or bfb:VU15_01205 or pgs:CPT03_12245 or lrs:PX52LOC_03356 or grc:GI584_08315 or ttj:TTHB032 or pmw:B2K_29645 or tsc:TSC_c19250 or bfb:VU15_13905 or alus:STSP2_02529 or bfb:VU15_15075 or ttf:THTE_2820 or alus:STSP2_02465 or bfb:VU15_03025 or fgl:EM308_03155 or bfb:VU15_21445 or bfs:BF9343_0156 or alus:STSP2_02551 or ctx:Clo1313_2861 or bfs:BF9343_1591 or luo:HHL09_23130 or bfs:BF9343_1733 or bcac:CGC64_03275